One subsystem of bin13.mdl (vicru93/Community-scale-metabolic-modelling-in-AD), a genome-scale metabolic model of an organism or community that the file does not name: 34 reactions and 28 genes.
The model file names no subsystems; reactions are grouped by the subsystem or pathway that their identifiers have in BiGG, VMH, KEGG or MetaCyc, so a group may be only a fragment of its pathway.

reaction | equation | compartment | EC | gene rule | PMID
(3R)-3-Hydroxybutanoyl-[acyl-carrier-protein] hydro-lyase | (R)-3-Hydroxyoctanoyl-[acyl-carrier protein] <=> H2O + (2E)-Octenoyl-[acp] | cytosol | 2.3.1.86, 2.3.1.85, 4.2.1.59, 4.2.1.58, 4.2.1.61 | bin13.fa_assembly.RAST.CDS.1702_mRNA and bin13.fa_assembly.RAST.CDS.1702 | -
Octanoyl-[acyl-carrier protein]:malonyl-CoA C-acyltransferase(decarboxylating, oxoacyl- and enoyl-reducing) | NADH + H+ + (2E)-Octenoyl-[acp] => NAD + Octanoyl-ACP | cytosol | 2.3.1.86, 1.3.1.9 | bin13.fa_assembly.RAST.CDS.388 | -
Octanoyl-[acyl-carrier protein]:malonyl-[acyl-carrier-protein] C-acyltransferase (decarboxylating) | Octanoyl-ACP + Malonyl-acyl-carrierprotein- => CO2 + 3-oxodecanoyl-acp + ACP | cytosol | 2.3.1.86, 2.3.1.85, 2.3.1.179, 2.3.1.180, 2.3.1.41 | (bin13.fa_assembly.RAST.CDS.1701_mRNA and bin13.fa_assembly.RAST.CDS.389_mRNA and bin13.fa_assembly.RAST.CDS.1701 and bin13.fa_assembly.RAST.CDS.389) or (bin13.fa_assembly.RAST.CDS.869 and bin13.fa_assembly.RAST.CDS.869_mRNA) or (bin13.fa_assembly.RAST.CDS.971 and bin13.fa_assembly.RAST.CDS.971_mRNA) | -
(3R)-3-Hydroxydecanoyl-[acyl-carrier-protein]:NADP+ oxidoreductase | NADP + (R)-3-Hydroxydecanoyl-[acyl-carrier protein] <=> NADPH + H+ + 3-oxodecanoyl-acp | cytosol | 1.1.1.100, 2.3.1.85, 2.3.1.86 | bin13.fa_assembly.RAST.CDS.386 and bin13.fa_assembly.RAST.CDS.969 | -
[Acyl-carrier-protein] acetyltransferase | CoA + H+ + hexadecanoyl-acp <=> Palmitoyl-CoA + ACP | cytosol | - | bin13.fa_assembly.RAST.CDS.387_mRNA and bin13.fa_assembly.RAST.CDS.387 | -
Malonyl-CoA:[acyl-carrier-protein] S-malonyltransferase | H+ + Malonyl-CoA + ACP <=> CoA + Malonyl-acyl-carrierprotein- | cytosol | 2.3.1.86, 2.3.1.39, 2.3.1.85 | bin13.fa_assembly.RAST.CDS.870_mRNA and bin13.fa_assembly.RAST.CDS.870 and bin13.fa_assembly.RAST.CDS.970 and bin13.fa_assembly.RAST.CDS.387 and bin13.fa_assembly.RAST.CDS.1512 and bin13.fa_assembly.RAST.CDS.387_mRNA and bin13.fa_assembly.RAST.CDS.1512_mRNA and bin13.fa_assembly.RAST.CDS.970_mRNA | -
butyryl-[acyl-carrier protein]:malonyl-[acyl-carrier-protein] C-acyltransferase (decarboxylating) | Butyryl-ACP + Malonyl-acyl-carrierprotein- => CO2 + 3-Oxohexanoyl-[acp] + ACP | cytosol | 2.3.1.86, 2.3.1.85, 2.3.1.179, 2.3.1.180, 2.3.1.41 | (bin13.fa_assembly.RAST.CDS.1701_mRNA and bin13.fa_assembly.RAST.CDS.389_mRNA and bin13.fa_assembly.RAST.CDS.1701 and bin13.fa_assembly.RAST.CDS.389) or (bin13.fa_assembly.RAST.CDS.869 and bin13.fa_assembly.RAST.CDS.869_mRNA) or (bin13.fa_assembly.RAST.CDS.971 and bin13.fa_assembly.RAST.CDS.971_mRNA) | -
(3R)-3-Hydroxyhexanoyl-[acyl-carrier-protein]:NADP+ oxidoreductase | NADP + D-3-Hydroxyhexanoyl-[acp] <=> NADPH + 3-Oxohexanoyl-[acp] | cytosol | 1.1.1.100, 2.3.1.85, 2.3.1.86 | bin13.fa_assembly.RAST.CDS.386 and bin13.fa_assembly.RAST.CDS.969 | -
acetyl-CoA:[acyl-carrier-protein] S-acetyltransferase | Acetyl-CoA + ACP <=> CoA + Acetyl-ACP | cytosol | 2.3.1.86, 2.3.1.85, 2.3.1.179, 2.3.1.180, 2.3.1.38 | bin13.fa_assembly.RAST.CDS.870_mRNA and bin13.fa_assembly.RAST.CDS.870 and bin13.fa_assembly.RAST.CDS.970 and bin13.fa_assembly.RAST.CDS.1512 and bin13.fa_assembly.RAST.CDS.1512_mRNA and bin13.fa_assembly.RAST.CDS.970_mRNA | -
Acyl-[acyl-carrier-protein]:malonyl-[acyl-carrier-protein] C-acyltransferase (decarboxylating) | Malonyl-acyl-carrierprotein- + Acetyl-ACP => CO2 + Acetoacetyl-ACP + ACP | cytosol | 2.3.1.86, 2.3.1.85, 2.3.1.179, 2.3.1.180, 2.3.1.41 | (bin13.fa_assembly.RAST.CDS.1701_mRNA and bin13.fa_assembly.RAST.CDS.389_mRNA and bin13.fa_assembly.RAST.CDS.1701 and bin13.fa_assembly.RAST.CDS.389) or (bin13.fa_assembly.RAST.CDS.869 and bin13.fa_assembly.RAST.CDS.869_mRNA) or (bin13.fa_assembly.RAST.CDS.971 and bin13.fa_assembly.RAST.CDS.971_mRNA) | -
(3R)-3-Hydroxybutanoyl-[acyl-carrier protein]:NADP+ oxidoreductase | NADP + (R)-3-Hydroxybutanoyl-[acyl-carrier protein] <=> NADPH + Acetoacetyl-ACP | cytosol | 1.1.1.100, 2.3.1.85, 2.3.1.86 | bin13.fa_assembly.RAST.CDS.386 and bin13.fa_assembly.RAST.CDS.969 | -
hexanoyl-[acyl-carrier protein]:malonyl-[acyl-carrier-protein] C-acyltransferase (decarboxylating) | H+ + Hexanoyl-ACP + Malonyl-acyl-carrierprotein- => CO2 + 3-oxooctanoyl-acp + ACP | cytosol | 2.3.1.86, 2.3.1.85, 2.3.1.179, 2.3.1.180, 2.3.1.41 | (bin13.fa_assembly.RAST.CDS.1701_mRNA and bin13.fa_assembly.RAST.CDS.389_mRNA and bin13.fa_assembly.RAST.CDS.1701 and bin13.fa_assembly.RAST.CDS.389) or (bin13.fa_assembly.RAST.CDS.869 and bin13.fa_assembly.RAST.CDS.869_mRNA) or (bin13.fa_assembly.RAST.CDS.971 and bin13.fa_assembly.RAST.CDS.971_mRNA) | -
(3R)-3-Hydroxyoctanoyl-[acyl-carrier-protein]:NADP+ oxidoreductase | NADP + (R)-3-Hydroxyoctanoyl-[acyl-carrier protein] <=> NADPH + H+ + 3-oxooctanoyl-acp | cytosol | 1.1.1.100, 2.3.1.85, 2.3.1.86 | bin13.fa_assembly.RAST.CDS.386 and bin13.fa_assembly.RAST.CDS.969 | -
FabH | Acetyl-CoA + Malonyl-acyl-carrierprotein- => CoA + CO2 + Acetoacetyl-ACP | cytosol | 2.3.1.180 | bin13.fa_assembly.RAST.CDS.1701 and bin13.fa_assembly.RAST.CDS.389 | -
Decanoyl-[acyl-carrier protein]:malonyl-[acyl-carrier-protein] C-acyltransferase (decarboxylating) | Decanoyl-ACP + Malonyl-acyl-carrierprotein- => CO2 + 3-oxododecanoyl-acp + ACP | cytosol | 2.3.1.86, 2.3.1.85, 2.3.1.179, 2.3.1.180, 2.3.1.41 | (bin13.fa_assembly.RAST.CDS.1701_mRNA and bin13.fa_assembly.RAST.CDS.389_mRNA and bin13.fa_assembly.RAST.CDS.1701 and bin13.fa_assembly.RAST.CDS.389) or (bin13.fa_assembly.RAST.CDS.869 and bin13.fa_assembly.RAST.CDS.869_mRNA) or (bin13.fa_assembly.RAST.CDS.971 and bin13.fa_assembly.RAST.CDS.971_mRNA) | -
(3R)-3-Hydroxydodecanoyl-[acyl-carrier-protein]:NADP+ oxidoreductase | NADP + D-3-Hydroxydodecanoyl-[acp] <=> NADPH + 3-oxododecanoyl-acp | cytosol | 1.1.1.100, 2.3.1.85, 2.3.1.86 | bin13.fa_assembly.RAST.CDS.386 and bin13.fa_assembly.RAST.CDS.969 | -
dodecanoyl-[acyl-carrier-protein]:malonyl-[acyl-carrier-protein] C-acyltransferase (decarboxylating) | Dodecanoyl-ACP + Malonyl-acyl-carrierprotein- => CO2 + 3-oxotetradecanoyl-acp + ACP | cytosol | 2.3.1.86, 2.3.1.85, 2.3.1.179, 2.3.1.180, 2.3.1.41 | (bin13.fa_assembly.RAST.CDS.1701_mRNA and bin13.fa_assembly.RAST.CDS.389_mRNA and bin13.fa_assembly.RAST.CDS.1701 and bin13.fa_assembly.RAST.CDS.389) or (bin13.fa_assembly.RAST.CDS.869 and bin13.fa_assembly.RAST.CDS.869_mRNA) or (bin13.fa_assembly.RAST.CDS.971 and bin13.fa_assembly.RAST.CDS.971_mRNA) | -
(3R)-3-Hydroxytetradecanoyl-[acyl-carrier-protein]:NADP+ oxidoreductase | NADP + HMA <=> NADPH + 3-oxotetradecanoyl-acp | cytosol | 1.1.1.100, 2.3.1.85, 2.3.1.86 | bin13.fa_assembly.RAST.CDS.386 and bin13.fa_assembly.RAST.CDS.969 | -
Tetradecanoyl-[acyl-carrier protein]:malonyl-[acyl-carrier-protein] C-acyltransferase (decarboxylating) | Myristoyl-ACP + Malonyl-acyl-carrierprotein- => CO2 + 3-oxohexadecanoyl-acp + ACP | cytosol | 2.3.1.86, 2.3.1.85, 2.3.1.179, 2.3.1.180, 2.3.1.41 | (bin13.fa_assembly.RAST.CDS.1701_mRNA and bin13.fa_assembly.RAST.CDS.389_mRNA and bin13.fa_assembly.RAST.CDS.1701 and bin13.fa_assembly.RAST.CDS.389) or (bin13.fa_assembly.RAST.CDS.869 and bin13.fa_assembly.RAST.CDS.869_mRNA) or (bin13.fa_assembly.RAST.CDS.971 and bin13.fa_assembly.RAST.CDS.971_mRNA) | -
(3R)-3-Hydroxypalmitoyl-[acyl-carrier-protein]:NADP+ oxidoreductase | NADP + R-3-hydroxypalmitoyl-acyl-carrierprotein- <=> NADPH + 3-oxohexadecanoyl-acp | cytosol | 1.1.1.100, 2.3.1.85, 2.3.1.86 | bin13.fa_assembly.RAST.CDS.386 and bin13.fa_assembly.RAST.CDS.969 | -
biotin-carboxyl-carrier-protein:carbon-dioxide ligase (ADP-forming) | ATP + H2CO3 + Holo-[carboxylase] => ADP + Phosphate + H+ + Carboxybiotin-carboxyl-carrier protein | cytosol | 6.3.4.14 | bin13.fa_assembly.RAST.CDS.707 and bin13.fa_assembly.RAST.CDS.707_mRNA and bin13.fa_assembly.RAST.CDS.706 and bin13.fa_assembly.RAST.CDS.689 and bin13.fa_assembly.RAST.CDS.706_mRNA | -
(3R)-3-Hydroxybutanoyl-[acyl-carrier-protein] hydro-lyase | (R)-3-Hydroxybutanoyl-[acyl-carrier protein] <=> H2O + But-2-enoyl-[acyl-carrier protein] | cytosol | 4.2.1.58 | bin13.fa_assembly.RAST.CDS.1702_mRNA and bin13.fa_assembly.RAST.CDS.1702 | -
Butyryl-[acyl-carrier protein]:malonyl-CoA C-acyltransferase(decarboxylating, oxoacyl- and enoyl-reducing) | NADH + 2 H+ + But-2-enoyl-[acyl-carrier protein] => NAD + Butyryl-ACP | cytosol | 2.3.1.86, 1.3.1.9 | bin13.fa_assembly.RAST.CDS.388 | -
(3R)-3-Hydroxypalmitoyl-[acyl-carrier-protein] hydro-lyase | HMA <=> H2O + (2E)-Tetradecenoyl-[acp] | cytosol | 2.3.1.86, 4.2.1.59, 2.3.1.85, 4.2.1.61 | bin13.fa_assembly.RAST.CDS.1702_mRNA and bin13.fa_assembly.RAST.CDS.1702 | -
Tetradecanoyl-[acyl-carrier protein]:malonyl-CoA C-acyltransferase(decarboxylating, oxoacyl- and enoyl-reducing) | NADH + 2 H+ + (2E)-Tetradecenoyl-[acp] => NAD + Myristoyl-ACP | cytosol | 2.3.1.86, 1.3.1.9 | bin13.fa_assembly.RAST.CDS.388 | -
(3R)-3-Hydroxybutanoyl-[acyl-carrier-protein] hydro-lyase | D-3-Hydroxyhexanoyl-[acp] <=> H2O + (2E)-Hexenoyl-[acp] | cytosol | 2.3.1.86, 4.2.1.59, 2.3.1.85, 4.2.1.58 | bin13.fa_assembly.RAST.CDS.1702_mRNA and bin13.fa_assembly.RAST.CDS.1702 | -
Hexanoyl-[acyl-carrier protein]:malonyl-CoA C-acyltransferase(decarboxylating, oxoacyl- and enoyl-reducing) | NADH + H+ + (2E)-Hexenoyl-[acp] => NAD + Hexanoyl-ACP | cytosol | 2.3.1.86, 1.3.1.9 | bin13.fa_assembly.RAST.CDS.388 | -
(3R)-3-Hydroxybutanoyl-[acyl-carrier-protein] hydro-lyase | D-3-Hydroxydodecanoyl-[acp] <=> H2O + (2E)-Dodecenoyl-[acp] | cytosol | 2.3.1.86, 2.3.1.85, 4.2.1.60, 4.2.1.59, 4.2.1.58, 4.2.1.61 | bin13.fa_assembly.RAST.CDS.1702_mRNA and bin13.fa_assembly.RAST.CDS.1702 | -
Dodecanoyl-[acyl-carrier protein]:malonyl-CoA C-acyltransferase(decarboxylating, oxoacyl- and enoyl-reducing) | NADH + 2 H+ + (2E)-Dodecenoyl-[acp] => NAD + Dodecanoyl-ACP | cytosol | 2.3.1.86, 1.3.1.9 | bin13.fa_assembly.RAST.CDS.388 | -
Acetyl-CoA:carbon-dioxide ligase (ADP-forming) | ATP + Acetyl-CoA + H2CO3 => ADP + Phosphate + H+ + Malonyl-CoA | cytosol | 6.4.1.2 | bin13.fa_assembly.RAST.CDS.705 and bin13.fa_assembly.RAST.CDS.705_mRNA | -
(3R)-3-Hydroxypalmitoyl-[acyl-carrier-protein] hydro-lyase | R-3-hydroxypalmitoyl-acyl-carrierprotein- <=> H2O + (2E)-Hexadecenoyl-[acp] | cytosol | 2.3.1.86, 2.3.1.85, 4.2.1.61 | bin13.fa_assembly.RAST.CDS.1702_mRNA and bin13.fa_assembly.RAST.CDS.1702 | -
Hexadecanoyl-[acyl-carrier protein]:malonyl-CoA C-acyltransferase(decarboxylating, oxoacyl- and enoyl-reducing) | NADH + H+ + (2E)-Hexadecenoyl-[acp] => NAD + hexadecanoyl-acp | cytosol | 2.3.1.86, 1.3.1.9 | bin13.fa_assembly.RAST.CDS.388 | -
(3R)-3-Hydroxybutanoyl-[acyl-carrier-protein] hydro-lyase | (R)-3-Hydroxydecanoyl-[acyl-carrier protein] <=> H2O + H+ + (2E)-Decenoyl-[acp] | cytosol | 2.3.1.86, 2.3.1.85, 4.2.1.60, 4.2.1.58, 4.2.1.61 | bin13.fa_assembly.RAST.CDS.1702_mRNA and bin13.fa_assembly.RAST.CDS.1702 | -
Decanoyl-[acyl-carrier protein]:malonyl-CoA C-acyltransferase(decarboxylating, oxoacyl- and enoyl-reducing) | NADH + 2 H+ + (2E)-Decenoyl-[acp] => NAD + Decanoyl-ACP | cytosol | 2.3.1.86, 1.3.1.9 | bin13.fa_assembly.RAST.CDS.388 | -

Subsystem: Fatty acid biosynthesis